1321939.6 (emmamglass/PATHGENN): Methane metabolism
Organism: Helicobacter pylori UM037
5 reactions and 5 genes.
The model file names no subsystems; reactions are grouped by the subsystem or pathway that their identifiers have in BiGG, VMH, KEGG or MetaCyc, so a group may be only a fragment of its pathway.
The model names genes by KEGG entries, such as geb:GM18_3695. These are probably homologs, not this organism's own genes.

reaction | equation | compartment | EC | gene rule | PMID
rxn33750_c: Formate dehydrogenase (NADP+) | NADP + Formate → NADPH + CO2 | cytosol | 1.17.1.10, 1.2.1.43 | geb:GM18_3695 | -
rxn15964_c: 5,10-methylenetetrahydromethanopterin:glycine hydroxymethyltransferase | H4MPT + L-Serine ⇌ 5,10-Methylenetetrahydromethanopterin + H2O + Glycine | cytosol | 2.1.2.-, 2.1.2.1 | hpyi:K750_07625 | -
rxn31335_c: Fructose-Bisphosphate Aldolase, Putative | Glycerone-phosphate + Glyceraldehyde3-phosphate ⇌ D-fructose-1,6-bisphosphate | cytosol | 4.1.2.13 | hpyi:K750_07660 | -
rxn31218_c: Fructose-1,6-Bisphosphatase, Putative / D-Fructose-1,6-Bisphosphate 1-Phosphohydrolase, Putative / Fbpase, Putative | H2O + D-fructose-1,6-bisphosphate ⇌ Phosphate + D-fructose-6-phosphate | cytosol | 3.1.3.11 | hpyi:K750_00470 | -
rxn06299_c: Hydrogen:Coenzyme F420 Oxidoreductase | Coenzyme F420 + H+ + H2 ⇌ Reduced coenzyme F420 | cytosol | 1.12.98.1 | mvo:Mvol_0588 | -